ecoli_k12_genome (kshitijtandon/fisabio-gapseq-workshop): dTDP-D-desosamine biosynthesis
Organism: an organism or community that the file does not name
3 reactions and 5 genes.

- Glucose-1-phosphate + TTP <=> PPi + dTDPglucose in the cytosol. dTTP:alpha-D-glucose-1-phosphate thymidylyltransferase (EC 2.7.7.24), encoded by NP_416543.1 or NP_418236.1.
- dTDPglucose => H2O + dTDP-4-oxo-6-deoxy-D-glucose in the cytosol. dTDPglucose 4,6-hydro-lyase (EC 4.2.1.46), encoded by NP_416545.1 or YP_026255.1.
- 2-Oxoglutarate + dTDP-4-amino-4,6-dideoxy-D-galactose <=> L-Glutamate + dTDP-4-oxo-6-deoxy-D-glucose in the cytosol. dTDP-4-amino-4,6-dideoxy-D-galactose:2-oxoglutarate aminotransferase (EC 2.6.1.59), encoded by NP_418238.1.